Fatty acid biosynthesis in Nocardia pseudobrasiliensis
Subsystem of 45979.5 (emmamglass/ProbioticsAndWomensHealth), a genome-scale metabolic model of Nocardia pseudobrasiliensis. It holds 44 reactions and 101 genes.
The model file names no subsystems; reactions are grouped by the subsystem or pathway that their identifiers have in BiGG, VMH, KEGG or MetaCyc, so a group may be only a fragment of its pathway.
Identifiers like mgi:Mflv_0027 are KEGG genes, often of other species, which seem to stand in for this genome's matching genes.

reaction | equation | compartment | EC | gene rule | PMID
rxn37337_c: Acyl-Coenzyme A Ligase | Palmitate + ATP + CoA → PPi + AMP + H+ + Palmitoyl-CoA | cytosol | 6.2.1.3 | mgi:Mflv_0027 or pih:UB51_18945 or ntp:CRH09_19205 or rrt:4535765_04450 or ams:AMIS_32830 or bgm:CAL15_20670 or bli:BL01325 or mter:4434518_03709 or axe:P40_16245 or ntp:CRH09_33140 or noz:DMB37_12240 or ntp:CRH09_21105 or acii:C4901_11830 or mpa:MAP_3601 or nno:NONO_c38320 or mdu:MDUV_36740 or nad:NCTC11293_03450 or pset:THL1_3625 or ntp:CRH09_17260 or atm:ANT_28660 or sesp:BN6_38310 or salf:SMD44_04790 or actw:F7P10_04615 or ntp:CRH09_03505 or nno:NONO_c63780 or noa:BKM31_00340 or amyy:YIM_27425 or sve:SVEN_0876 or nah:F5544_13225 or asoc:CB4_02826 | -
rxn31257_c: (3R)-3-Hydroxypalmitoyl-[acyl-carrier-protein]:NADP+ oxidoreductase | R-3-hydroxypalmitoyl-acyl-carrierprotein- + NADP + 2 H+ ⇌ 3-oxohexadecanoyl-acp + NADPH | cytosol | 1.1.1.100, 2.3.1.85, 2.3.1.86 | agd:FRZ59_10790 or ntp:CRH09_34720 or bsd:BLASA_4409 or nbg:DV706_08760 or ppla:BBI15_04045 or nsl:BOX37_21985 or kal:KALB_5646 or rch:RUM_12670 or sqz:FQU76_26295 or fre:Franean1_3909 or ntp:CRH09_24595 or ndk:I601_0570 or dwd:DSCW_59070 or aba:Acid345_0265 or dwd:DSCW_59060 or svl:Strvi_6236 or cmi:CMM_1115 or pkb:B4V02_01390 or asr:WL1483_2769 or rad:CO657_03845 or ntp:CRH09_08550 or vin:AKJ08_2336 or bae:BATR1942_08135 or nno:NONO_c05140 or ntp:CRH09_39110 or nno:NONO_c20490 or met:M446_6526 or pko:PKOR_18575 or maad:AZF01_16610 or kqi:F1D05_11120 or ntp:CRH09_38465 or roa:Pd630_LPD02410 or nah:F5544_24060 or sma:SAVERM_7259 or cbaa:SRAA_0705 or amd:AMED_4941 or rhq:IM25_12785 or agt:EYD00_24865 or pla:Plav_0559 or rbn:RBXJA2T_13724 or now:GBF35_33915 or mll:B1R94_23840 or nbr:O3I_033315 | -
rxn31276_c: 3-oxoacyl-[acyl-carrier-protein] synthase | Myristoyl-ACP + Malonyl-acyl-carrierprotein- ⇌ CO2 + 3-oxohexadecanoyl-acp + ACP | cytosol | 2.3.1.179, 2.3.1.180, 2.3.1.41 | bho:D560_0646 or salj:SMD11_1654 or ntp:CRH09_08550 or salu:DC74_5495 or acta:C1701_06050 or svu:B1H20_30250 or aab:A4R43_18085 | -
rxn30156_c: FabD | Malonyl-CoA + ACP + H+ ⇌ Malonyl-acyl-carrierprotein- + CoA | cytosol | 2.3.1.39, 2.3.1.85, 2.3.1.86 | acta:C1701_23465 or ntp:CRH09_08550 or ntp:CRH09_11640 or aori:SD37_10270 or lkm:EFP84_19320 or nno:NONO_c04040 | -
rxn38482_c: 3-oxo-hexanoyl-[acyl-carrier protein] synthase | Butyryl-ACP + Malonyl-acyl-carrierprotein- ⇌ CO2 + 3-Oxohexanoyl-[acp] + ACP | cytosol | 2.3.1.179, 2.3.1.180, 2.3.1.41 | bho:D560_0646 or salj:SMD11_1654 or ntp:CRH09_08550 or salu:DC74_5495 or acta:C1701_06050 or svu:B1H20_30250 or aab:A4R43_18085 | -
rxn38484_c: 3-Hydroxyhexanoyl-[Acyl-Carrier Protein] Reductase | D-3-Hydroxyhexanoyl-[acp] + NADP ⇌ 3-Oxohexanoyl-[acp] + NADPH | cytosol | 1.1.1.100, 2.3.1.85, 2.3.1.86 | agd:FRZ59_10790 or ntp:CRH09_34720 or bsd:BLASA_4409 or nbg:DV706_08760 or ppla:BBI15_04045 or nsl:BOX37_21985 or kal:KALB_5646 or rch:RUM_12670 or sqz:FQU76_26295 or fre:Franean1_3909 or ntp:CRH09_24595 or ndk:I601_0570 or dwd:DSCW_59070 or aba:Acid345_0265 or dwd:DSCW_59060 or svl:Strvi_6236 or cmi:CMM_1115 or pkb:B4V02_01390 or asr:WL1483_2769 or rad:CO657_03845 or ntp:CRH09_08550 or vin:AKJ08_2336 or bae:BATR1942_08135 or nno:NONO_c05140 or ntp:CRH09_39110 or nno:NONO_c20490 or met:M446_6526 or pko:PKOR_18575 or maad:AZF01_16610 or kqi:F1D05_11120 or ntp:CRH09_38465 or roa:Pd630_LPD02410 or nah:F5544_24060 or sma:SAVERM_7259 or cbaa:SRAA_0705 or amd:AMED_4941 or rhq:IM25_12785 or agt:EYD00_24865 or pla:Plav_0559 or rbn:RBXJA2T_13724 or now:GBF35_33915 or mll:B1R94_23840 or nbr:O3I_033315 | -
rxn34727_c: Fatty-Acyl-Acp Hydrolase (N-C8:0) | Octanoyl-ACP + H2O ⇌ octanoate + H+ + ACP | cytosol | 3.1.2.-, 3.1.2.14 | oac:Oscil6304_3225 or paih:ASL14_24775 or ote:Oter_0985 or wce:WS08_1104 or capf:FOC45_02845 or dat:HRM2_18760 or apre:CNX65_17035 | -
rxn34719_c: Fatty-Acyl-Acp Hydrolase (N-C10:0) | Decanoyl-ACP + H2O ⇌ Decanoate + H+ + ACP | cytosol | 3.1.2.-, 3.1.2.14 | oac:Oscil6304_3225 or paih:ASL14_24775 or ote:Oter_0985 or wce:WS08_1104 or capf:FOC45_02845 or dat:HRM2_18760 or apre:CNX65_17035 | -
rxn37968_c: 3.1.2.21-RXN | Dodecanoyl-ACP + H2O ⇌ ddca + H+ + ACP | cytosol | 3.1.2.14, 3.1.2.21 | oac:Oscil6304_3225 or paih:ASL14_24775 or ote:Oter_0985 or wce:WS08_1104 or capf:FOC45_02845 or dat:HRM2_18760 or apre:CNX65_17035 | -
rxn38486_c: 3-oxo-decanoyl-[acyl-carrier protein] synthase | Octanoyl-ACP + Malonyl-acyl-carrierprotein- ⇌ CO2 + 3-oxodecanoyl-acp + ACP | cytosol | 2.3.1.179, 2.3.1.180, 2.3.1.41 | bho:D560_0646 or salj:SMD11_1654 or ntp:CRH09_08550 or salu:DC74_5495 or acta:C1701_06050 or svu:B1H20_30250 or aab:A4R43_18085 | -
rxn31255_c: (3R)-3-Hydroxydecanoyl-[acyl-carrier-protein]:NADP+ oxidoreductase | (R)-3-Hydroxydecanoyl-[acyl-carrier protein] + NADP ⇌ 3-oxodecanoyl-acp + NADPH + H+ | cytosol | 1.1.1.100, 2.3.1.85, 2.3.1.86 | agd:FRZ59_10790 or ntp:CRH09_34720 or bsd:BLASA_4409 or nbg:DV706_08760 or ppla:BBI15_04045 or nsl:BOX37_21985 or kal:KALB_5646 or rch:RUM_12670 or sqz:FQU76_26295 or fre:Franean1_3909 or ntp:CRH09_24595 or ndk:I601_0570 or dwd:DSCW_59070 or aba:Acid345_0265 or dwd:DSCW_59060 or svl:Strvi_6236 or cmi:CMM_1115 or pkb:B4V02_01390 or asr:WL1483_2769 or rad:CO657_03845 or ntp:CRH09_08550 or vin:AKJ08_2336 or bae:BATR1942_08135 or nno:NONO_c05140 or ntp:CRH09_39110 or nno:NONO_c20490 or met:M446_6526 or pko:PKOR_18575 or maad:AZF01_16610 or kqi:F1D05_11120 or ntp:CRH09_38465 or roa:Pd630_LPD02410 or nah:F5544_24060 or sma:SAVERM_7259 or cbaa:SRAA_0705 or amd:AMED_4941 or rhq:IM25_12785 or agt:EYD00_24865 or pla:Plav_0559 or rbn:RBXJA2T_13724 or now:GBF35_33915 or mll:B1R94_23840 or nbr:O3I_033315 | -
rxn38490_c: Beta-Ketoacyl-Acp Synthetase | Dodecanoyl-ACP + Malonyl-acyl-carrierprotein- ⇌ CO2 + 3-oxotetradecanoyl-acp + ACP | cytosol | 2.3.1.179, 2.3.1.180, 2.3.1.41 | bho:D560_0646 or salj:SMD11_1654 or ntp:CRH09_08550 or salu:DC74_5495 or acta:C1701_06050 or svu:B1H20_30250 or aab:A4R43_18085 | -
rxn38492_c: 3-Oxo-Meristoyl-[Acyl-Carrier Protein] Reductase | HMA + NADP ⇌ 3-oxotetradecanoyl-acp + NADPH | cytosol | 1.1.1.100, 2.3.1.85, 2.3.1.86 | agd:FRZ59_10790 or ntp:CRH09_34720 or bsd:BLASA_4409 or nbg:DV706_08760 or ppla:BBI15_04045 or nsl:BOX37_21985 or kal:KALB_5646 or rch:RUM_12670 or sqz:FQU76_26295 or fre:Franean1_3909 or ntp:CRH09_24595 or ndk:I601_0570 or dwd:DSCW_59070 or aba:Acid345_0265 or dwd:DSCW_59060 or svl:Strvi_6236 or cmi:CMM_1115 or pkb:B4V02_01390 or asr:WL1483_2769 or rad:CO657_03845 or ntp:CRH09_08550 or vin:AKJ08_2336 or bae:BATR1942_08135 or nno:NONO_c05140 or ntp:CRH09_39110 or nno:NONO_c20490 or met:M446_6526 or pko:PKOR_18575 or maad:AZF01_16610 or kqi:F1D05_11120 or ntp:CRH09_38465 or roa:Pd630_LPD02410 or nah:F5544_24060 or sma:SAVERM_7259 or cbaa:SRAA_0705 or amd:AMED_4941 or rhq:IM25_12785 or agt:EYD00_24865 or pla:Plav_0559 or rbn:RBXJA2T_13724 or now:GBF35_33915 or mll:B1R94_23840 or nbr:O3I_033315 | -
rxn38485_c: 3-oxo-octanoyl-[acyl-carrier protein] synthase | Hexanoyl-ACP + H+ + Malonyl-acyl-carrierprotein- ⇌ CO2 + 3-oxooctanoyl-acp + ACP | cytosol | 2.3.1.179, 2.3.1.180, 2.3.1.41 | bho:D560_0646 or salj:SMD11_1654 or ntp:CRH09_08550 or salu:DC74_5495 or acta:C1701_06050 or svu:B1H20_30250 or aab:A4R43_18085 | -
rxn31256_c: (3R)-3-Hydroxyoctanoyl-[acyl-carrier-protein]:NADP+ oxidoreductase | (R)-3-Hydroxyoctanoyl-[acyl-carrier protein] + NADP ⇌ 3-oxooctanoyl-acp + NADPH + H+ | cytosol | 1.1.1.100, 2.3.1.85, 2.3.1.86 | agd:FRZ59_10790 or ntp:CRH09_34720 or bsd:BLASA_4409 or nbg:DV706_08760 or ppla:BBI15_04045 or nsl:BOX37_21985 or kal:KALB_5646 or rch:RUM_12670 or sqz:FQU76_26295 or fre:Franean1_3909 or ntp:CRH09_24595 or ndk:I601_0570 or dwd:DSCW_59070 or aba:Acid345_0265 or dwd:DSCW_59060 or svl:Strvi_6236 or cmi:CMM_1115 or pkb:B4V02_01390 or asr:WL1483_2769 or rad:CO657_03845 or ntp:CRH09_08550 or vin:AKJ08_2336 or bae:BATR1942_08135 or nno:NONO_c05140 or ntp:CRH09_39110 or nno:NONO_c20490 or met:M446_6526 or pko:PKOR_18575 or maad:AZF01_16610 or kqi:F1D05_11120 or ntp:CRH09_38465 or roa:Pd630_LPD02410 or nah:F5544_24060 or sma:SAVERM_7259 or cbaa:SRAA_0705 or amd:AMED_4941 or rhq:IM25_12785 or agt:EYD00_24865 or pla:Plav_0559 or rbn:RBXJA2T_13724 or now:GBF35_33915 or mll:B1R94_23840 or nbr:O3I_033315 | -
rxn37965_c: Acetoacetyl-[Acyl-Carrier Protein] Synthase | Acetyl-ACP + Malonyl-acyl-carrierprotein- ⇌ CO2 + Acetoacetyl-ACP + ACP | cytosol | 2.3.1.179, 2.3.1.180, 2.3.1.41 | bho:D560_0646 or salj:SMD11_1654 or ntp:CRH09_08550 or salu:DC74_5495 or acta:C1701_06050 or svu:B1H20_30250 or aab:A4R43_18085 | -
rxn31254_c: (3R)-3-Hydroxybutanoyl-[acyl-carrier protein]:NADP+ oxidoreductase | (R)-3-Hydroxybutanoyl-[acyl-carrier protein] + NADP ⇌ Acetoacetyl-ACP + NADPH | cytosol | 1.1.1.100, 2.3.1.85, 2.3.1.86 | agd:FRZ59_10790 or ntp:CRH09_34720 or bsd:BLASA_4409 or nbg:DV706_08760 or ppla:BBI15_04045 or nsl:BOX37_21985 or kal:KALB_5646 or rch:RUM_12670 or sqz:FQU76_26295 or fre:Franean1_3909 or ntp:CRH09_24595 or ndk:I601_0570 or dwd:DSCW_59070 or aba:Acid345_0265 or dwd:DSCW_59060 or svl:Strvi_6236 or cmi:CMM_1115 or pkb:B4V02_01390 or asr:WL1483_2769 or rad:CO657_03845 or ntp:CRH09_08550 or vin:AKJ08_2336 or bae:BATR1942_08135 or nno:NONO_c05140 or ntp:CRH09_39110 or nno:NONO_c20490 or met:M446_6526 or pko:PKOR_18575 or maad:AZF01_16610 or kqi:F1D05_11120 or ntp:CRH09_38465 or roa:Pd630_LPD02410 or nah:F5544_24060 or sma:SAVERM_7259 or cbaa:SRAA_0705 or amd:AMED_4941 or rhq:IM25_12785 or agt:EYD00_24865 or pla:Plav_0559 or rbn:RBXJA2T_13724 or now:GBF35_33915 or mll:B1R94_23840 or nbr:O3I_033315 | -
rxn38487_c: 3-oxo-dodecanoyl-[acyl-carrier protein] synthase | Decanoyl-ACP + Malonyl-acyl-carrierprotein- ⇌ CO2 + 3-oxododecanoyl-acp + ACP | cytosol | 2.3.1.179, 2.3.1.180, 2.3.1.41 | bho:D560_0646 or salj:SMD11_1654 or ntp:CRH09_08550 or salu:DC74_5495 or acta:C1701_06050 or svu:B1H20_30250 or aab:A4R43_18085 | -
rxn38489_c: 3-Oxo-Dodecanoyl-[Acyl-Carrier Protein] Reductase | D-3-Hydroxydodecanoyl-[acp] + NADP ⇌ 3-oxododecanoyl-acp + NADPH | cytosol | 1.1.1.100, 2.3.1.85, 2.3.1.86 | agd:FRZ59_10790 or ntp:CRH09_34720 or bsd:BLASA_4409 or nbg:DV706_08760 or ppla:BBI15_04045 or nsl:BOX37_21985 or kal:KALB_5646 or rch:RUM_12670 or sqz:FQU76_26295 or fre:Franean1_3909 or ntp:CRH09_24595 or ndk:I601_0570 or dwd:DSCW_59070 or aba:Acid345_0265 or dwd:DSCW_59060 or svl:Strvi_6236 or cmi:CMM_1115 or pkb:B4V02_01390 or asr:WL1483_2769 or rad:CO657_03845 or ntp:CRH09_08550 or vin:AKJ08_2336 or bae:BATR1942_08135 or nno:NONO_c05140 or ntp:CRH09_39110 or nno:NONO_c20490 or met:M446_6526 or pko:PKOR_18575 or maad:AZF01_16610 or kqi:F1D05_11120 or ntp:CRH09_38465 or roa:Pd630_LPD02410 or nah:F5544_24060 or sma:SAVERM_7259 or cbaa:SRAA_0705 or amd:AMED_4941 or lkm:EFP84_19320 or rhq:IM25_12785 or agt:EYD00_24865 or pla:Plav_0559 or rbn:RBXJA2T_13724 or now:GBF35_33915 or mll:B1R94_23840 or nbr:O3I_033315 | -
rxn30096_c: 3-Oxoacyl-[Acyl-Carrier-Protein] Synthase Homolog | hexadecanoyl-acp + H+ + Malonyl-acyl-carrierprotein- ⇌ 3-Oxostearoyl-[acp] + CO2 + ACP | cytosol | 2.3.1.-, 2.3.1.179, 2.3.1.41 | bho:D560_0646 or salj:SMD11_1654 or ntp:CRH09_08550 or salu:DC74_5495 or acta:C1701_06050 or svu:B1H20_30250 or aab:A4R43_18085 | -
rxn31225_c: 3-oxoacyl-[acyl-carrier-protein] synthase III, beta-ketoacyl-ACP synthase III / 3-ketoacyl-acyl carrier protein synthase III (KAS III) | Acetyl-CoA + ACP ⇌ CoA + Acetyl-ACP | cytosol | 2.3.1.179, 2.3.1.180, 2.3.1.38 | ntp:CRH09_08550 or lkm:EFP84_19320 | -
rxn38011_c: ACCOACr | ATP + Acetyl-CoA + H2CO3 → ADP + Phosphate + H+ + Malonyl-CoA | cytosol | 6.4.1.2 | ntp:CRH09_11625 or ntp:CRH09_36280 or lfr:LC40_0226 or fal:FRAAL3198 or ntp:CRH09_06545 or ntp:CRH09_32415 | -
rxn30116_c: C-acyltransferase(decarboxylating, oxoacyl- and enoyl-reducing and | NADP + Myristoyl-ACP ⇌ (2E)-Tetradecenoyl-[acp] + NADPH + 2 H+ | cytosol | 1.3.1.10, 2.3.1.85 | lpil:LIP_1119 or caba:SBC2_30110 or lkm:EFP84_19320 | -
rxn31326_c: Fatty-Acid Synthase | HMA ⇌ H2O + (2E)-Tetradecenoyl-[acp] | cytosol | 2.3.1.85, 2.3.1.86, 4.2.1.59 | ntp:CRH09_08550 or lkm:EFP84_19320 or mpar:F7D14_05280 or bmar:HF888_09700 | -
rxn31275_c: C-acyltransferase(decarboxylating, oxoacyl- and enoyl-reducing) | NAD + Myristoyl-ACP ⇌ NADH + 2 H+ + (2E)-Tetradecenoyl-[acp] | cytosol | 1.3.1.9, 2.3.1.86 | ntp:CRH09_08550 or caba:SBC2_30110 | -
rxn31323_c: Fatty-Acid Synthase | (R)-3-Hydroxyoctanoyl-[acyl-carrier protein] ⇌ H2O + (2E)-Octenoyl-[acp] | cytosol | 2.3.1.85, 2.3.1.86, 4.2.1.58 | ntp:CRH09_08550 or lkm:EFP84_19320 or mpar:F7D14_05280 or bmar:HF888_09700 | -
rxn34718_c: Enoyl-[Acyl-Carrier-Protein] Reductase (Nadph) (N-C8:0) | (2E)-Octenoyl-[acp] + NADPH + H+ ⇌ NADP + Octanoyl-ACP | cytosol | 1.3.1.10, 1.3.1.39, 2.3.1.85 | lpil:LIP_1119 or caba:SBC2_30110 or lkm:EFP84_19320 | -
rxn25746_c: Trans Oct-2-Enoyl-[Acp] Reductase | NAD + Octanoyl-ACP ⇌ NADH + H+ + (2E)-Octenoyl-[acp] | cytosol | 1.3.1.9, 2.3.1.86 | ntp:CRH09_08550 or caba:SBC2_30110 | -
rxn31322_c: Fatty-Acid Synthase | D-3-Hydroxyhexanoyl-[acp] ⇌ H2O + (2E)-Hexenoyl-[acp] | cytosol | 2.3.1.85, 2.3.1.86, 4.2.1.58 | ntp:CRH09_08550 or lkm:EFP84_19320 or mpar:F7D14_05280 or bmar:HF888_09700 | -
rxn34717_c: Enoyl-[Acyl-Carrier-Protein] Reductase (Nadph) (N-C6:0) | (2E)-Hexenoyl-[acp] + NADPH + H+ ⇌ NADP + Hexanoyl-ACP | cytosol | 1.3.1.10, 1.3.1.39, 2.3.1.85 | lpil:LIP_1119 or caba:SBC2_30110 or lkm:EFP84_19320 | -
rxn25745_c: Trans Hex-2-Enoyl-[Acp]-Reductase | NAD + Hexanoyl-ACP ⇌ NADH + H+ + (2E)-Hexenoyl-[acp] | cytosol | 1.3.1.9, 2.3.1.86 | ntp:CRH09_08550 or caba:SBC2_30110 | -
rxn31327_c: Fatty-Acid Synthase | 2 H+ + R-3-hydroxypalmitoyl-acyl-carrierprotein- ⇌ H2O + (2E)-Hexadecenoyl-[acp] | cytosol | 2.3.1.85, 2.3.1.86, 4.2.1.61 | ntp:CRH09_08550 or lkm:EFP84_19320 or mpar:F7D14_05280 or bmar:HF888_09700 | -
rxn31887_c: Hexadecanoyl-[Acyl-Carrier Protein:Malonyl-Coa | (2E)-Hexadecenoyl-[acp] + NADPH + H+ ⇌ NADP + hexadecanoyl-acp | cytosol | 1.3.1.10, 2.3.1.85 | lpil:LIP_1119 or caba:SBC2_30110 or lkm:EFP84_19320 | -
rxn31277_c: 2enoyl-acp reductase (c16:0) | NAD + hexadecanoyl-acp ⇌ NADH + H+ + (2E)-Hexadecenoyl-[acp] | cytosol | 1.3.1.9, 2.3.1.86 | ntp:CRH09_08550 or caba:SBC2_30110 | -
rxn31324_c: Fatty-Acid Synthase | (R)-3-Hydroxydecanoyl-[acyl-carrier protein] ⇌ H2O + H+ + (2E)-Decenoyl-[acp] | cytosol | 2.3.1.85, 2.3.1.86, 4.2.1.58 | ntp:CRH09_08550 or lkm:EFP84_19320 or mpar:F7D14_05280 or bmar:HF888_09700 | -
rxn34709_c: Enoyl-[Acyl-Carrier-Protein] Reductase (Nadph) (N-C10:0) | (2E)-Decenoyl-[acp] + NADPH + 2 H+ ⇌ NADP + Decanoyl-ACP | cytosol | 1.3.1.10, 2.3.1.85 | lpil:LIP_1119 or caba:SBC2_30110 or lkm:EFP84_19320 | -
rxn31272_c: 2enoyl-acp reductase (c10:0) | NAD + Decanoyl-ACP ⇌ NADH + 2 H+ + (2E)-Decenoyl-[acp] | cytosol | 1.3.1.9, 2.3.1.86 | ntp:CRH09_08550 or caba:SBC2_30110 | -
rxn07455_c: decenoyl-[acyl-carrier-protein] delta2-trans-delta3-cis-isomerase | (2E)-Decenoyl-[acp] ⇌ cis-3-Decenoyl-[acyl-carrier protein] | cytosol | 5.3.3.14 | mpar:F7D14_05280 or bmar:HF888_09700 | -
rxn31321_c: Crotonoyl-[Acyl-Carrier-Protein] Hydratase | (R)-3-Hydroxybutanoyl-[acyl-carrier protein] ⇌ H2O + But-2-enoyl-[acyl-carrier protein] | cytosol | 4.2.1.58 | ntp:CRH09_08550 or lkm:EFP84_19320 or mpar:F7D14_05280 or bmar:HF888_09700 | -
rxn34716_c: Enoyl-[Acyl-Carrier-Protein] Reductase (Nadph) (N-C4:0) | But-2-enoyl-[acyl-carrier protein] + NADPH + 2 H+ ⇌ NADP + Butyryl-ACP | cytosol | 1.3.1.10 | lpil:LIP_1119 or caba:SBC2_30110 or lkm:EFP84_19320 | -
rxn31253_c: 2enoyl-acp reductase (c4:0) | NAD + Butyryl-ACP ⇌ NADH + 2 H+ + But-2-enoyl-[acyl-carrier protein] | cytosol | 1.3.1.9, 2.3.1.86 | ntp:CRH09_08550 or caba:SBC2_30110 | -
rxn31325_c: Fatty-Acid Synthase | D-3-Hydroxydodecanoyl-[acp] ⇌ H2O + (2E)-Dodecenoyl-[acp] | cytosol | 2.3.1.85, 2.3.1.86, 4.2.1.58 | ntp:CRH09_08550 or lkm:EFP84_19320 or mpar:F7D14_05280 or bmar:HF888_09700 | -
rxn34710_c: Enoyl-[Acyl-Carrier-Protein] Reductase (Nadph) (N-C12:0) | (2E)-Dodecenoyl-[acp] + NADPH + 2 H+ ⇌ NADP + Dodecanoyl-ACP | cytosol | 1.3.1.10, 1.3.1.39, 2.3.1.85 | lpil:LIP_1119 or caba:SBC2_30110 or lkm:EFP84_19320 | -
rxn25749_c: Trans Dodec-2-Enoyl-[Acp] Reductase | NAD + Dodecanoyl-ACP ⇌ NADH + 2 H+ + (2E)-Dodecenoyl-[acp] | cytosol | 1.3.1.9, 2.3.1.86 | ntp:CRH09_08550 or caba:SBC2_30110 | -